Transport, Inner Membrane in an organism or community that the file does not name (part 1 of 2)
Subsystem of SRR9219977.asm1 (Gibbons-Lab/2021_microbiome_course_data), a genome-scale metabolic model of an organism or community that the file does not name. It holds 203 reactions and 100 genes.
The model file names no subsystems; reactions are grouped by the subsystem or pathway that their identifiers have in BiGG, VMH, KEGG or MetaCyc, so a group may be only a fragment of its pathway.

reaction | equation | compartment | EC | gene rule | PMID
1,2 diacylglycerol transport via flipping (periplasm to cytoplasm, n-C14:0) | 1,2-Diacyl-sn-glycerol (ditetradecanoyl, n-C14:0) [periplasm] => 1,2-Diacyl-sn-glycerol (ditetradecanoyl, n-C14:0) [cytosol] | several | - | - | -
1,2 diacylglycerol transport via flipping (periplasm to cytoplasm, n-C14:1) | 1,2-Diacyl-sn-glycerol (ditetradec-7-enoyl, n-C14:1) [periplasm] => 1,2-Diacyl-sn-glycerol (ditetradec-7-enoyl, n-C14:1) [cytosol] | several | - | - | -
1,2 diacylglycerol transport via flipping (periplasm to cytoplasm, n-C16:0) | 1,2-Diacyl-sn-glycerol (dihexadecanoyl, n-C16:0) [periplasm] => 1,2-Diacyl-sn-glycerol (dihexadecanoyl, n-C16:0) [cytosol] | several | - | - | -
1,2 diacylglycerol transport via flipping (periplasm to cytoplasm, n-C16:1) | 1,2-Diacyl-sn-glycerol (dihexadec-9-enoyl, n-C16:1) [periplasm] => 1,2-Diacyl-sn-glycerol (dihexadec-9-enoyl, n-C16:1) [cytosol] | several | - | - | -
1,2 diacylglycerol transport via flipping (periplasm to cytoplasm, n-C18:0) | 1,2-Diacyl-sn-glycerol (dioctadecanoyl, n-C18:0) [periplasm] => 1,2-Diacyl-sn-glycerol (dioctadecanoyl, n-C18:0) [cytosol] | several | - | - | -
1,2 diacylglycerol transport via flipping (periplasm to cytoplasm, n-C18:1) | 1,2-Diacyl-sn-glycerol (dioctadec-11-enoyl, n-C18:1) [periplasm] => 1,2-Diacyl-sn-glycerol (dioctadec-11-enoyl, n-C18:1) [cytosol] | several | - | - | -
2 5 diketo D gluconate transport via proton symport  reversible  periplasm | 2,5-diketo-D-gluconate [periplasm] + H+ [periplasm] => 2,5-diketo-D-gluconate [cytosol] + H+ [cytosol] | several | - | - | -
2-Acyl-sn-glycero-3-phosphoethanolamine (n-C12:0) transporter via facilitated diffusion (periplasm) | 2-Acyl-sn-glycero-3-phosphoethanolamine (n-C12:0) [periplasm] => 2-Acyl-sn-glycero-3-phosphoethanolamine (n-C12:0) [cytosol] | several | - | - | -
2-Acyl-sn-glycero-3-phosphoethanolamine (n-C14:0) transporter via facilitated diffusion (periplasm) | 2-Acyl-sn-glycero-3-phosphoethanolamine (n-C14:0) [periplasm] => 2-Acyl-sn-glycero-3-phosphoethanolamine (n-C14:0) [cytosol] | several | - | - | -
2-Acyl-sn-glycero-3-phosphoethanolamine (n-C14:1) transporter via facilitated diffusion (periplasm) | 2-Acyl-sn-glycero-3-phosphoethanolamine (n-C14:1) [periplasm] => 2-Acyl-sn-glycero-3-phosphoethanolamine (n-C14:1) [cytosol] | several | - | - | -
2-Acyl-sn-glycero-3-phosphoethanolamine (n-C16:0) transporter via facilitated diffusion (periplasm) | 2-Acyl-sn-glycero-3-phosphoethanolamine (n-C16:0) [periplasm] => 2-Acyl-sn-glycero-3-phosphoethanolamine (n-C16:0) [cytosol] | several | - | - | -
2-Acyl-sn-glycero-3-phosphoethanolamine (n-C16:1) transporter via facilitated diffusion (periplasm) | 2-Acyl-sn-glycero-3-phosphoethanolamine (n-C16:1) [periplasm] => 2-Acyl-sn-glycero-3-phosphoethanolamine (n-C16:1) [cytosol] | several | - | - | -
2-Acyl-sn-glycero-3-phosphoethanolamine (n-C18:0) transporter via facilitated diffusion (periplasm) | 2-Acyl-sn-glycero-3-phosphoethanolamine (n-C18:0) [periplasm] => 2-Acyl-sn-glycero-3-phosphoethanolamine (n-C18:0) [cytosol] | several | - | - | -
2-Acyl-sn-glycero-3-phosphoethanolamine (n-C18:1) transporter via facilitated diffusion (periplasm) | 2-Acyl-sn-glycero-3-phosphoethanolamine (n-C18:1) [periplasm] => 2-Acyl-sn-glycero-3-phosphoethanolamine (n-C18:1) [cytosol] | several | - | - | -
2-Acyl-sn-glycero-3-phosphoglycerol (n-C12:0) transporter via facilitated diffusion (periplasm) | 2-Acyl-sn-glycero-3-phosphoglycerol (n-C12:0) [periplasm] => 2-Acyl-sn-glycero-3-phosphoglycerol (n-C12:0) [cytosol] | several | - | - | -
2-Acyl-sn-glycero-3-phosphoglycerol (n-C14:0) transporter via facilitated diffusion (periplasm) | 2-Acyl-sn-glycero-3-phosphoglycerol (n-C14:0) [periplasm] => 2-Acyl-sn-glycero-3-phosphoglycerol (n-C14:0) [cytosol] | several | - | - | -
2-Acyl-sn-glycero-3-phosphoglycerol (n-C14:1) transporter via facilitated diffusion (periplasm) | 2-Acyl-sn-glycero-3-phosphoglycerol (n-C14:1) [periplasm] => 2-Acyl-sn-glycero-3-phosphoglycerol (n-C14:1) [cytosol] | several | - | - | -
2-Acyl-sn-glycero-3-phosphoglycerol (n-C16:0) transporter via facilitated diffusion (periplasm) | 2-Acyl-sn-glycero-3-phosphoglycerol (n-C16:0) [periplasm] => 2-Acyl-sn-glycero-3-phosphoglycerol (n-C16:0) [cytosol] | several | - | - | -
2-Acyl-sn-glycero-3-phosphoglycerol (n-C16:1) transporter via facilitated diffusion (periplasm) | 2-Acyl-sn-glycero-3-phosphoglycerol (n-C16:1) [periplasm] => 2-Acyl-sn-glycero-3-phosphoglycerol (n-C16:1) [cytosol] | several | - | - | -
2-Acyl-sn-glycero-3-phosphoglycerol (n-C18:0) transporter via facilitated diffusion (periplasm) | 2-Acyl-sn-glycero-3-phosphoglycerol (n-C18:0) [periplasm] => 2-Acyl-sn-glycero-3-phosphoglycerol (n-C18:0) [cytosol] | several | - | - | -
2-Acyl-sn-glycero-3-phosphoglycerol (n-C18:1) transporter via facilitated diffusion (periplasm) | 2-Acyl-sn-glycero-3-phosphoglycerol (n-C18:1) [periplasm] => 2-Acyl-sn-glycero-3-phosphoglycerol (n-C18:1) [cytosol] | several | - | - | -
3OXOADPt LPAREN pp RPAREN | 3-Oxoadipate [periplasm] + H+ [periplasm] => 3-Oxoadipate [cytosol] + H+ [cytosol] | several | - | k141_114_121 | -
3,4DHBZ1t LPAREN pp RPAREN | 3,4-Dihydroxybenzoate [periplasm] + H+ [periplasm] => 3,4-Dihydroxybenzoate [cytosol] + H+ [cytosol] | several | - | k141_253_99 | -
4 Oxopentanoate transport via Na symport | 4 Oxopentanoate [periplasm] + Sodium [periplasm] => 4 Oxopentanoate [cytosol] + Sodium [cytosol] | several | - | - | -
5-Dehydro-D-gluconate transport via proton symport, reversible (periplasm) | 5-Dehydro-D-gluconate [periplasm] + H+ [periplasm] => 5-Dehydro-D-gluconate [cytosol] + H+ [cytosol] | several | - | k141_448_296 | -
4-aminobutyrate transport in via proton symport (periplasm) | 4-Aminobutanoate [periplasm] + H+ [periplasm] => 4-Aminobutanoate [cytosol] + H+ [cytosol] | several | - | k141_448_198 | -
Acetaldehyde reversible transport (periplasm) | Acetaldehyde [periplasm] <=> Acetaldehyde [cytosol] | several | - | none (spontaneous) | -
N-Acetyl-D-glucosamine transport via PEP:Pyr PTS  (periplasm) | N-Acetyl-D-glucosamine [periplasm] + Phosphoenolpyruvate [cytosol] => N-Acetyl-D-glucosamine 6-phosphate [cytosol] + Pyruvate [cytosol] | several | - | k141_448_125 or k141_448_328 or (k141_448_125 and k141_448_328) | -
Adenine transport via proton symport (reversible) (periplasm) | Adenine [periplasm] + H+ [periplasm] => Adenine [cytosol] + H+ [cytosol] | several | - | k141_114_255 or k141_448_212 | -
2-oxoglutarate reversible transport via symport (periplasm) | 2-Oxoglutarate [periplasm] + H+ [periplasm] => 2-Oxoglutarate [cytosol] + H+ [cytosol] | several | - | k141_114_121 | -
D-alanyl-D-alanine (DalaDala) transport via ABC system (periplasm) | D-Alanyl-D-alanine [periplasm] + ATP [cytosol] + H2O [cytosol] => ADP [cytosol] + D-Alanyl-D-alanine [cytosol] + H+ [cytosol] + Phosphate [cytosol] | several | - | (k141_114_13 and k141_114_14 and k141_253_91) or (k141_114_14 and k141_253_120 and k141_253_89 and k141_448_190) or (k141_114_13 and k141_253_118 and k141_253_120 and k141_253_88 and k141_253_92) or (k141_114_14 and k141_253_120 and k141_253_89 and k141_253_92 and k141_448_190) or (k141_114_14 and k141_253_120 and k141_253_89 and k141_324_62 and k141_448_190) or (k141_253_118 and k141_253_120 and k141_253_88 and k141_253_89 and k141_253_92) or (k141_253_120 and k141_253_88 and k141_253_89 and k141_253_92 and k141_448_191) | -
L-alanine transport via ABC system (periplasm) | L-Alanine [periplasm] + ATP [cytosol] + H2O [cytosol] => ADP [cytosol] + L-Alanine [cytosol] + H+ [cytosol] + Phosphate [cytosol] | several | - | k141_448_28 and k141_448_29 and k141_448_30 and k141_448_31 | -
L-alanine transport in via proton symport (periplasm) | L-Alanine [periplasm] + H+ [periplasm] => L-Alanine [cytosol] + H+ [cytosol] | several | - | k141_448_425 | -
L-arginine transport via ABC system (periplasm) | L-Arginine [periplasm] + ATP [cytosol] + H2O [cytosol] => ADP [cytosol] + L-Arginine [cytosol] + H+ [cytosol] + Phosphate [cytosol] | several | 3.6.3.21 | k141_138_4 or (k141_114_126 and k141_114_127) or (k141_114_131 and k141_138_4) or (k141_114_131 and k141_272_8) or (k141_114_131 and k141_448_409) or (k141_114_131 and k141_448_6) or (k141_253_255 and k141_448_7) or (k141_448_6 and k141_448_7) or (k141_114_128 and k141_114_32 and k141_448_7) or (k141_114_131 and k141_448_6 and k141_448_8) | -
L lysine transport in via proton symport  periplasm | L-Arginine [periplasm] + H+ [periplasm] => L-Arginine [cytosol] + H+ [cytosol] | several | - | k141_324_89 | -
L-aspartate transport via ABC system (periplasm) | L-Aspartate [periplasm] + ATP [cytosol] + H2O [cytosol] => ADP [cytosol] + L-Aspartate [cytosol] + H+ [cytosol] + Phosphate [cytosol] | several | 3.6.3.21 | (k141_114_128 and k141_114_130) or (k141_114_128 and k141_114_31) or (k141_114_128 and k141_272_15) or (k141_114_128 and k141_114_32 and k141_448_7) | -
Beta-alanine transport in via proton symport (periplasm) | Beta-Alanine [periplasm] + H+ [periplasm] => Beta-Alanine [cytosol] + H+ [cytosol] | several | - | k141_448_425 | -
Bicarbonate transport via ABC system (periplasm) | ATP [cytosol] + H2O [cytosol] + Bicarbonate [periplasm] => ADP [cytosol] + H+ [cytosol] + Bicarbonate [cytosol] + Phosphate [cytosol] | several | - | k141_114_260 | -
Benzyl alcohol transport in via proton symport (periplasm) | Benzyl alcohol [periplasm] + H+ [periplasm] => Benzyl alcohol [cytosol] + H+ [cytosol] | several | - | - | -
Calcium transport via ABC system (periplasm) | ATP [cytosol] + Calcium [periplasm] + H2O [cytosol] => ADP [cytosol] + Calcium [cytosol] + H+ [cytosol] + Phosphate [cytosol] | several | 3.6.3.8 | k141_178_3 or k141_253_82 | -
Cellobiose transport via PEPPyr PTS | Cellobiose [extracellular space] + Phosphoenolpyruvate [cytosol] => 6-Phospho-beta-D-glucosyl-(1,4)-D-glucose [cytosol] + Pyruvate [cytosol] | several | - | k141_448_328 | -
L-Cysteinylglycine (Cys-Gly) transport via ABC system (periplasm) | ATP [cytosol] + Cys Gly [periplasm] + H2O [cytosol] => ADP [cytosol] + Cys Gly [cytosol] + H+ [cytosol] + Phosphate [cytosol] | several | - | (k141_114_14 and k141_253_120 and k141_253_89 and k141_448_190) or (k141_114_13 and k141_253_118 and k141_253_120 and k141_253_88 and k141_253_92) or (k141_114_14 and k141_253_120 and k141_253_89 and k141_253_92 and k141_448_190) or (k141_114_14 and k141_253_120 and k141_253_89 and k141_324_62 and k141_448_190) or (k141_253_118 and k141_253_120 and k141_253_88 and k141_253_89 and k141_253_92) or (k141_253_120 and k141_253_88 and k141_253_89 and k141_253_92 and k141_448_191) | -
Choline transport via ABC system (periplasm) | ATP [cytosol] + Choline [periplasm] + H2O [cytosol] => ADP [cytosol] + Choline [cytosol] + H+ [cytosol] + Phosphate [cytosol] | several | - | k141_448_13 | -
Chitobiose transport via PEP:Pyr PTS (periplasm) | N,N'-diacetylchitobiose [periplasm] + Phosphoenolpyruvate [cytosol] => Diacetylchitobiose-6-phosphate [cytosol] + Pyruvate [cytosol] | several | - | k141_448_328 | -
Citrate proton symport periplasm | Citrate [periplasm] + H+ [periplasm] => Citrate [cytosol] + H+ [cytosol] | several | - | k141_114_121 | -
Chloramphenicol transport via diffusion  periplasm to cytosol | Chloramphenicol [periplasm] => Chloramphenicol [cytosol] | several | - | - | -
CO2 transporter via diffusion (periplasm) | CO2 [periplasm] <=> CO2 [cytosol] | several | - | none (spontaneous) | -
Creatine transport via proton symport  reversible  periplasm | Creatine cytosol [periplasm] + H+ [periplasm] => Creatine cytosol [cytosol] + H+ [cytosol] | several | - | k141_114_121 | -
L-carnitine transport via ABC system (periplasm) | ATP [cytosol] + L-Carnitine [periplasm] + H2O [cytosol] => ADP [cytosol] + L-Carnitine [cytosol] + H+ [cytosol] + Phosphate [cytosol] | several | - | k141_114_37 or k141_114_544 or (k141_114_544 and k141_495_34) | -
L-carnitine outward transport (H+ antiport) | L-Carnitine [periplasm] + H+ [periplasm] => L-Carnitine [cytosol] + H+ [cytosol] | several | - | k141_114_121 | -
Cretinine transport via proton symport  reversible  periplasm | Creatinine [periplasm] + H+ [periplasm] => Creatinine [cytosol] + H+ [cytosol] | several | - | - | -
Crotonobetaine transport via ABC system (periplasm) | ATP [cytosol] + Crotonobetaine [periplasm] + H2O [cytosol] => ADP [cytosol] + Crotonobetaine [cytosol] + H+ [cytosol] + Phosphate [cytosol] | several | - | k141_114_37 or k141_114_544 or (k141_114_544 and k141_495_34) | -
Cronobetaine outward transport (H+ antiport) | Crotonobetaine [periplasm] + H+ [periplasm] <=> Crotonobetaine [cytosol] + H+ [cytosol] | several | - | k141_114_121 | -
Copper transport via ABC system (periplasm) | ATP [cytosol] + Copper [periplasm] + H2O [cytosol] => ADP [cytosol] + Copper [cytosol] + H+ [cytosol] + Phosphate [cytosol] | several | 3.6.3.4 | k141_114_231 or k141_255_79 | -
Cytidine transport in via proton symport (periplasm) | Cytidine [periplasm] + H+ [periplasm] => Cytidine [cytosol] + H+ [cytosol] | several | - | - | -
Co transport via diffusion (periplasm to cytosol) | Carbon monoxide [periplasm] <=> Carbon monoxide [cytosol] | several | - | none (spontaneous) | -
D-alanine transport via ABC peptide transporter | D-Alanine [periplasm] + ATP [cytosol] + H2O [cytosol] => ADP [cytosol] + D-Alanine [cytosol] + H+ [cytosol] + Phosphate [cytosol] | several | - | k141_448_28 and k141_448_29 and k141_448_30 and k141_448_31 | -
D-alanine transport in via proton symport (periplasm) | D-Alanine [periplasm] + H+ [periplasm] => D-Alanine [cytosol] + H+ [cytosol] | several | - | k141_448_425 | -
D-serine transport in via proton symport (periplasm) | H+ [periplasm] + D-Serine [periplasm] => H+ [cytosol] + D-Serine [cytosol] | several | - | k141_448_425 | -
1-deoxy-d-xyluose transport | 1-deoxy-D-xylulose [periplasm] + H+ [periplasm] => 1-deoxy-D-xylulose [cytosol] + H+ [cytosol] | several | - | - | -
Ethanolamine transport in via proton symport | Ethanolamine [periplasm] + H+ [periplasm] => Ethanolamine [cytosol] + H+ [cytosol] | several | - | k141_114_22 | -
Ethanol reversible transport via diffusion (periplasm) | Ethanol [periplasm] <=> Ethanol [cytosol] | several | - | none (spontaneous) | -
Formaldehyde transport via diffusion (periplasm) | Formaldehyde [periplasm] <=> Formaldehyde [cytosol] | several | - | none (spontaneous) | -
Enterochelin transport2 via ABC system periplasm | ATP [cytosol] + Enterochelin [cytosol] + H2O [cytosol] => ADP [cytosol] + Enterochelin [periplasm] + H+ [cytosol] + Phosphate [cytosol] | several | - | k141_175_14 | -
Fructose transport via PEP:Pyr PTS (f6p generating) (periplasm) | D-Fructose [periplasm] + Phosphoenolpyruvate [cytosol] => D-Fructose 6-phosphate [cytosol] + Pyruvate [cytosol] | several | - | (k141_61_1 and k141_61_2) or (k141_448_328 and k141_61_1 and k141_61_2) | -
D-fructose transport via PEP:Pyr PTS (periplasm) | D-Fructose [periplasm] + Phosphoenolpyruvate [cytosol] => D-Fructose 1-phosphate [cytosol] + Pyruvate [cytosol] | several | - | k141_448_328 | -
Sn-glycerol-3-phosphocholine transport via ABC system (periplasm) | ATP [cytosol] + Sn-Glycero-3-phosphocholine [periplasm] + H2O [cytosol] => ADP [cytosol] + Sn-Glycero-3-phosphocholine [cytosol] + H+ [cytosol] + Phosphate [cytosol] | several | - | (k141_138_9 and k141_255_22 and k141_272_23) or (k141_255_22 and k141_272_23 and k141_318_7) | -
Sn-glycerol-3-phosphoethanolamine transport via ABC system (periplasm) | ATP [cytosol] + Sn-Glycero-3-phosphoethanolamine [periplasm] + H2O [cytosol] => ADP [cytosol] + Sn-Glycero-3-phosphoethanolamine [cytosol] + H+ [cytosol] + Phosphate [cytosol] | several | - | (k141_138_9 and k141_255_22 and k141_272_23) or (k141_255_22 and k141_272_23 and k141_318_7) | -
Sn-glycerol-3-phosphoglycerol transport via ABC system (periplasm) | ATP [cytosol] + Glycerophosphoglycerol [periplasm] + H2O [cytosol] => ADP [cytosol] + Glycerophosphoglycerol [cytosol] + H+ [cytosol] + Phosphate [cytosol] | several | - | (k141_138_9 and k141_255_22 and k141_272_23) or (k141_255_22 and k141_272_23 and k141_318_7) | -
Sn-glycerol-3-phosphoethanolamine transport via ABC system (periplasm) | ATP [cytosol] + Sn-Glycero-3-phospho-1-inositol [periplasm] + H2O [cytosol] => ADP [cytosol] + Sn-Glycero-3-phospho-1-inositol [cytosol] + H+ [cytosol] + Phosphate [cytosol] | several | - | (k141_138_9 and k141_255_22 and k141_272_23) or (k141_255_22 and k141_272_23 and k141_318_7) | -
D-galactose transport via ABC system (periplasm) | ATP [cytosol] + D-Galactose [periplasm] + H2O [cytosol] => ADP [cytosol] + D-Galactose [cytosol] + H+ [cytosol] + Phosphate [cytosol] | several | 3.6.3.17 | k141_114_139 or (k141_114_138 and k141_114_140 and k141_114_141) or (k141_114_138 and k141_114_139 and k141_114_140 and k141_114_141) | -
D-gluconate transport via proton symport, reversible (periplasm) | D-Gluconate [periplasm] + H+ [periplasm] => D-Gluconate [cytosol] + H+ [cytosol] | several | - | k141_448_296 | -
D-glucose transport via ABC system (periplasm) | ATP [cytosol] + D-Glucose [periplasm] + H2O [cytosol] => ADP [cytosol] + D-Glucose [cytosol] + H+ [cytosol] + Phosphate [cytosol] | several | 3.6.3.17 | k141_114_139 or (k141_175_31 and k141_272_23 and k141_448_43) | -
D-glucose transport via PEP:Pyr PTS (periplasm) | D-Glucose [periplasm] + Phosphoenolpyruvate [cytosol] => D-Glucose 6-phosphate [cytosol] + Pyruvate [cytosol] | several | - | k141_448_328 or (k141_61_1 and k141_61_2) or (k141_448_328 and k141_61_1 and k141_61_2) | -
L-glutamine transport via ABC system (periplasm) | ATP [cytosol] + L-Glutamine [periplasm] + H2O [cytosol] => ADP [cytosol] + L-Glutamine [cytosol] + H+ [cytosol] + Phosphate [cytosol] | several | 3.6.3.21 | (k141_114_126 and k141_114_127) or (k141_114_126 and k141_114_128) or (k141_114_126 and k141_448_6) | -
Glutarate reversible transport via symport  periplasm | Glutarate [periplasm] + H+ [periplasm] => Glutarate [cytosol] + H+ [cytosol] | several | - | k141_114_121 | -
L-glutamate transport via ABC system (periplasm) | ATP [cytosol] + L-Glutamate [periplasm] + H2O [cytosol] => ADP [cytosol] + L-Glutamate [cytosol] + H+ [cytosol] + Phosphate [cytosol] | several | 3.6.3.21 | (k141_114_128 and k141_114_130) or (k141_114_128 and k141_114_31) or (k141_114_128 and k141_272_15) or (k141_114_128 and k141_114_32 and k141_448_7) | -
Glyceraldehyde facilitated diffusion (periplasm) | D-Glyceraldehyde [periplasm] <=> D-Glyceraldehyde [cytosol] | several | - | k141_324_37 | -
Sn-Glycerol 3-phosphate transport via ABC system (periplasm) | ATP [cytosol] + Glycerol 3-phosphate [periplasm] + H2O [cytosol] => ADP [cytosol] + Glycerol 3-phosphate [cytosol] + H+ [cytosol] + Phosphate [cytosol] | several | 3.6.3.20 | (k141_138_9 and k141_255_22 and k141_272_23) or (k141_255_22 and k141_272_23 and k141_318_7) | -
Glycerol transport via channel (periplasm) | Glycerol [cytosol] <=> Glycerol [periplasm] | several | - | k141_324_37 (can also be spontaneous) | -
Guanosine transport in via proton symport (periplasm) | Guanosine [periplasm] + H+ [periplasm] => Guanosine [cytosol] + H+ [cytosol] | several | - | - | -
Guanine transport in via proton symport (periplasm) | Guanine [periplasm] + H+ [periplasm] => Guanine [cytosol] + H+ [cytosol] | several | - | k141_114_255 or k141_448_212 | -
Guanine transport via diffusion (periplasm) | Guanine [periplasm] <=> Guanine [cytosol] | several | - | k141_448_212 | -
H2O transport via diffusion (periplasm) | H2O [periplasm] <=> H2O [cytosol] | several | - | none (spontaneous) | -
Mercury  Hg2  transport via diffusion  periplasm to cytoplasm | Mercury charged 2 [periplasm] => Mercury charged 2 [cytosol] | several | - | - | -
L-histidine transport via ABC system (periplasm) | ATP [cytosol] + H2O [cytosol] + L-Histidine [periplasm] => ADP [cytosol] + H+ [cytosol] + L-Histidine [cytosol] + Phosphate [cytosol] | several | 3.6.3.21 | k141_138_4 or (k141_114_131 and k141_448_6) or (k141_114_128 and k141_114_32 and k141_448_7) or (k141_114_129 and k141_114_131 and k141_138_4) or (k141_448_28 and k141_448_29 and k141_448_30 and k141_448_31) | -
L-histidine reversible transport via proton symport (periplasm) | H+ [periplasm] + L-Histidine [periplasm] => H+ [cytosol] + L-Histidine [cytosol] | several | - | k141_277_96 | -
Hypoxanthine transport in via proton symport (periplasm) | H+ [periplasm] + Hypoxanthine [periplasm] => H+ [cytosol] + Hypoxanthine [cytosol] | several | - | k141_448_212 | -
Hypoxanthine transport (periplasm) | Hypoxanthine [periplasm] <=> Hypoxanthine [cytosol] | several | - | k141_448_212 | -
L-idonate transport via proton symport, reversible (periplasm) | H+ [periplasm] + L-Idonate [periplasm] => H+ [cytosol] + L-Idonate [cytosol] | several | 3.6.3 | k141_448_296 | -
L-isoleucine transport via ABC system (periplasm) | ATP [cytosol] + H2O [cytosol] + L-Isoleucine [periplasm] => ADP [cytosol] + H+ [cytosol] + L-Isoleucine [cytosol] + Phosphate [cytosol] | several | - | (k141_114_128 and k141_114_32 and k141_448_7) or (k141_448_28 and k141_448_29 and k141_448_30 and k141_448_31) | -
L-leucine transport via ABC system (periplasm) | ATP [cytosol] + H2O [cytosol] + L-Leucine [periplasm] => ADP [cytosol] + H+ [cytosol] + L-Leucine [cytosol] + Phosphate [cytosol] | several | - | (k141_114_128 and k141_114_32 and k141_448_7) or (k141_448_28 and k141_448_29 and k141_448_30 and k141_448_31) | -
L-lysine transport via ABC system (periplasm) | ATP [cytosol] + H2O [cytosol] + L-Lysine [periplasm] => ADP [cytosol] + H+ [cytosol] + L-Lysine [cytosol] + Phosphate [cytosol] | several | 3.6.3.21 | k141_138_4 or (k141_114_126 and k141_114_127) or (k141_114_128 and k141_138_2) or (k141_114_131 and k141_138_4) or (k141_114_131 and k141_448_6) or (k141_448_6 and k141_448_7) or (k141_114_127 and k141_114_34 and k141_272_15) or (k141_114_131 and k141_448_6 and k141_448_8) | -
L-lysine transport in via proton symport (periplasm) | H+ [periplasm] + L-Lysine [periplasm] => H+ [cytosol] + L-Lysine [cytosol] | several | - | k141_324_89 | -
Maltohexaose transport via ABC system (periplasm) | ATP [cytosol] + H2O [cytosol] + Maltohexaose [periplasm] => ADP [cytosol] + H+ [cytosol] + Maltohexaose [cytosol] + Phosphate [cytosol] | several | - | (k141_138_9 and k141_175_19 and k141_272_23) or (k141_138_9 and k141_272_23 and k141_351_28) or (k141_272_23 and k141_351_28 and k141_495_34) | -
Maltose transport via ABC system (periplasm) | ATP [cytosol] + H2O [cytosol] + Maltose [periplasm] => ADP [cytosol] + H+ [cytosol] + Maltose [cytosol] + Phosphate [cytosol] | several | 3.6.3.19 | (k141_138_9 and k141_175_19 and k141_272_23) or (k141_138_9 and k141_272_23 and k141_351_28) or (k141_272_23 and k141_351_28 and k141_495_34) | -
Maltose transport via PEP:Pyr PTS (periplasm) | Maltose [periplasm] + Phosphoenolpyruvate [cytosol] => Maltose 6'-phosphate [cytosol] + Pyruvate [cytosol] | several | - | k141_448_328 | -
D-mannose transport via PEP:Pyr PTS (periplasm) | D-Mannose [periplasm] + Phosphoenolpyruvate [cytosol] => D-Mannose 6-phosphate [cytosol] + Pyruvate [cytosol] | several | - | (k141_61_1 and k141_61_2) or (k141_448_328 and k141_61_1 and k141_61_2) | -
Methanol reversible transport via diffusion (periplasm) | Methanol [periplasm] <=> Methanol [cytosol] | several | - | none (spontaneous) | -
D-methionine transport via ABC system (periplasm) | ATP [cytosol] + H2O [cytosol] + D-Methionine [periplasm] => ADP [cytosol] + H+ [cytosol] + D-Methionine [cytosol] + Phosphate [cytosol] | several | - | (k141_114_37 and k141_253_24) or (k141_114_37 and k141_253_22 and k141_253_24) | -
L-methionine transport via ABC system (periplasm) | ATP [cytosol] + H2O [cytosol] + L-Methionine [periplasm] => ADP [cytosol] + H+ [cytosol] + L-Methionine [cytosol] + Phosphate [cytosol] | several | - | (k141_114_37 and k141_253_24) or (k141_114_128 and k141_114_32 and k141_448_7) or (k141_114_37 and k141_253_22 and k141_253_24) | -
S-methylmethionine permease (periplasm) | H+ [periplasm] + S-Methyl-L-methionine [periplasm] => H+ [cytosol] + S-Methyl-L-methionine [cytosol] | several | - | k141_324_89 | -